SRR9206349.asm1 (Gibbons-Lab/2021_microbiome_course_data): Stickland Reaction
Organism: an organism or community that the file does not name
5 reactions and 3 genes.
The model file names no subsystems; reactions are grouped by the subsystem or pathway that their identifiers have in BiGG, VMH, KEGG or MetaCyc, so a group may be only a fragment of its pathway.

reaction | equation | compartment | EC | gene rule | PMID
ILETA2: Branched-chain-amino-acid transaminase | (S)-3-Methyl-2-oxopentanoate + L-Glutamate <=> 2-Oxoglutarate + L-Isoleucine | cytosol | - | k141_68_24 | -
ALATA_D: D-alanine transaminase | 2-Oxoglutarate + D-Alanine <=> D-Glutamate + Pyruvate | cytosol | 2.6.1.21 | k141_120_59 | -
IPPT | ADP + Propanoyl phosphate <=> ATP + Isovalerate | cytosol | - | - | -
OIVD2E | (S)-3-Methyl-2-oxopentanoate + CoA + 4 H+ + NAD+ => CO2 + 2-methylbutanoyl-CoA + NADH | cytosol | - | - | -
VOR2bE | 3-Methyl-2-oxobutanoate + CoA + Oxidized ferredoxin => CO2 + Reduced ferredoxin + H+ + Isobutyryl-CoA | cytosol | - | k141_51_101 | -